One subsystem of SRR9220559.asm1 (Gibbons-Lab/2021_microbiome_course_data), a genome-scale metabolic model of an organism or community that the file does not name: 222 reactions and 251 genes (part 2 of 2).
The model file names no subsystems; reactions are grouped by the subsystem or pathway that their identifiers have in BiGG, VMH, KEGG or MetaCyc, so a group may be only a fragment of its pathway.

115. Laminoribiose transport via ABC-transporter
   ATP [cytosol] + H2O [cytosol] + Laminaribiose [extracellular space] -> ADP [cytosol] + H+ [cytosol] + Laminaribiose [cytosol] + Phosphate [cytosol]
   Genes: (k141_10_14 and k141_201_58) or (k141_180_22 and k141_180_23 and k141_180_24)
   MetaNetX MNXR101099

116. Tripeptide transport
   ATP [cytosol] + H2O [cytosol] + Lysine-glutamine-glycine tripeptide [extracellular space] -> ADP [cytosol] + H+ [cytosol] + Lysine-glutamine-glycine tripeptide [cytosol] + Phosphate [cytosol]
   Genes: k141_48_32

117. L lysine transport out via proton antiport reversible
   H+ [extracellular space] + L-Lysine [cytosol] -> H+ [cytosol] + L-Lysine [extracellular space]
   Genes: k141_141_61 or k141_151_10
   MetaNetX MNXR101267

118. MALTHPabc
   ATP [cytosol] + H2O [cytosol] + Maltoheptaose [extracellular space] -> ADP [cytosol] + H+ [cytosol] + Maltoheptaose [cytosol] + Phosphate [cytosol]
   Genes: k141_201_33 and k141_201_39
   MetaNetX MNXR101352

119. Maltohexaose transport via ABC system
   ATP [cytosol] + H2O [cytosol] + Maltohexaose [extracellular space] -> ADP [cytosol] + H+ [cytosol] + Maltohexaose [cytosol] + Phosphate [cytosol]
   Genes: k141_180_22 and k141_180_23 and k141_201_33
   MetaNetX MNXR101353

120. Maltotriose transport via ABC system, EC 3.6.3
   ATP [cytosol] + H2O [cytosol] + Maltotriose [extracellular space] -> ADP [cytosol] + H+ [cytosol] + Maltotriose [cytosol] + Phosphate [cytosol]
   Genes: (k141_180_22 and k141_180_24) or (k141_180_22 and k141_180_23 and k141_180_24) or (k141_180_22 and k141_180_23 and k141_201_33)
   MetaNetX MNXR101358

121. Maltose transport via ABC system, EC 3.6.3.19
   ATP [cytosol] + H2O [cytosol] + Maltose [extracellular space] -> ADP [cytosol] + H+ [cytosol] + Maltose [cytosol] + Phosphate [cytosol]
   Genes: k141_180_22 or k141_201_33 or k141_201_39 or (k141_17_22 and k141_180_23) or (k141_180_22 and k141_180_23) or (k141_180_22 and k141_180_24) or (k141_201_33 and k141_201_39) or (k141_17_21 and k141_17_23 and k141_180_22) or (k141_180_22 and k141_180_23 and k141_180_24)
   Rhea 22132, 22133; MetaNetX MNXR101362

122. Maltose transport via PEP:Pyr PTS
   Maltose [extracellular space] + Phosphoenolpyruvate [cytosol] -> Maltose 6'-phosphate [cytosol] + Pyruvate [cytosol]
   Genes: (k141_145_91 and k141_51_2) or (k141_48_46 and k141_51_1) or (k141_229_107 and k141_48_46 and k141_51_2)
   MetaNetX MNXR101363

123. L malate reversible transport via proton symport
   H+ [extracellular space] + L-Malate [extracellular space] -> H+ [cytosol] + L-Malate [cytosol]
   Genes: k141_149_21 or k141_156_69 or k141_227_4 or k141_46_5
   MetaNetX MNXR101372

124. Namalate symporter
   L-Malate [extracellular space] + Sodium [extracellular space] -> L-Malate [cytosol] + Sodium [cytosol]
   Genes: k141_46_5
   MetaNetX MNXR101368

125. Na+/malate symporter
   L-Malate [extracellular space] + Sodium [extracellular space] -> L-Malate [periplasm] + Sodium [periplasm]
   Genes: k141_149_21
   MetaNetX MNXR101368

126. D-mannose transport via PEP:Pyr PTS
   D-Mannose [extracellular space] + Phosphoenolpyruvate [cytosol] -> D-Mannose 6-phosphate [cytosol] + Pyruvate [cytosol]
   Genes: (k141_111_143 and k141_203_14) or (k141_111_143 and k141_51_2) or (k141_111_144 and k141_51_2) or (k141_111_145 and k141_51_2) or (k141_127_107 and k141_51_2) or (k141_137_18 and k141_137_19) or (k141_141_84 and k141_203_12) or (k141_111_143 and k141_111_145 and k141_203_14) or (k141_127_107 and k141_229_107 and k141_51_2) or (k141_137_18 and k141_137_19 and k141_57_14) or (k141_141_82 and k141_141_83 and k141_141_84) or (k141_141_82 and k141_141_83 and k141_203_15)
   MetaNetX MNXR101401

127. Melibiose transport via ABC system (import)
   ATP [cytosol] + H2O [cytosol] + Melibiose [extracellular space] -> ADP [cytosol] + H+ [cytosol] + Melibiose [cytosol] + Phosphate [cytosol]
   Genes: k141_180_22 and k141_180_23 and k141_180_24
   MetaNetX MNXR138586

128. D-methionine transport via ABC system
   ATP [cytosol] + H2O [cytosol] + D-Methionine [extracellular space] -> ADP [cytosol] + H+ [cytosol] + D-Methionine [cytosol] + Phosphate [cytosol]
   Genes: (k141_75_63 and k141_75_64) or (k141_111_49 and k141_127_75 and k141_49_38) or (k141_145_68 and k141_75_63 and k141_75_64) or (k141_75_62 and k141_75_63 and k141_75_64)
   Rhea 29767, 29768; MetaNetX MNXR101472

129. L-Methionine S-oxide transport via ABC system
   ATP [cytosol] + H2O [cytosol] + L-Methionine Sulfoxide [extracellular space] -> ADP [cytosol] + H+ [cytosol] + L-Methionine Sulfoxide [cytosol] + Phosphate [cytosol]
   Genes: k141_75_63 or (k141_75_62 and k141_75_63)

130. L-Methionine R-oxide transport via ABC system
   ATP [cytosol] + H2O [cytosol] + L-methionine-R-sulfoxide [extracellular space] -> ADP [cytosol] + H+ [cytosol] + L-methionine-R-sulfoxide [cytosol] + Phosphate [cytosol]
   Genes: k141_75_63 or (k141_75_62 and k141_75_63)

131. L methionine R oxide transport via ABC system
   ATP [cytosol] + H2O [cytosol] + L methionine R oxide [extracellular space] -> ADP [cytosol] + H+ [cytosol] + L methionine R oxide [cytosol] + Phosphate [cytosol]
   Genes: (k141_111_49 and k141_127_75 and k141_49_38) or (k141_75_62 and k141_75_63 and k141_75_64)
   MetaNetX MNXR101487

132. L methionine S oxide transport via ABC system
   ATP [cytosol] + H2O [cytosol] + L Methionine S oxide [extracellular space] -> ADP [cytosol] + H+ [cytosol] + L Methionine S oxide [cytosol] + Phosphate [cytosol]
   Genes: (k141_111_49 and k141_127_75 and k141_49_38) or (k141_75_62 and k141_75_63 and k141_75_64)
   MetaNetX MNXR101482

133. L-methionine transport via ABC system
   ATP [cytosol] + H2O [cytosol] + L-Methionine [extracellular space] -> ADP [cytosol] + H+ [cytosol] + L-Methionine [cytosol] + Phosphate [cytosol]
   Genes: k141_111_49 or k141_111_50 or k141_177_5 or k141_18_41 or k141_75_63 or (k141_75_62 and k141_75_63) or (k141_75_63 and k141_75_64) or (k141_111_49 and k141_127_75 and k141_49_38) or (k141_145_68 and k141_75_63 and k141_75_64) or (k141_75_62 and k141_75_63 and k141_75_64)
   Rhea 29779, 29780; MetaNetX MNXR101489

134. Mannitol transport via PEP:Pyr PTS
   D-Mannitol [extracellular space] + Phosphoenolpyruvate [cytosol] -> D-Mannitol 1-phosphate [cytosol] + Pyruvate [cytosol]
   Genes: (k141_127_105 and k141_145_7) or (k141_145_7 and k141_51_2) or (k141_127_105 and k141_145_7 and k141_51_2)
   MetaNetX MNXR101677

135. Methanesulfonate transport via ABC system
   ATP [cytosol] + H2O [cytosol] + Methanesulfonate [extracellular space] -> ADP [cytosol] + H+ [cytosol] + Methanesulfonate [cytosol] + Phosphate [cytosol]
   Genes: k141_18_26 and k141_78_6
   MetaNetX MNXR101741

136. NADH: quinone oxidoreductas, NQR-type
   4 H+ [cytosol] + Sodium [cytosol] + NADH [cytosol] + Ubiquinone-8 [cytosol] -> 3 H+ [periplasm] + Sodium [periplasm] + NAD+ [cytosol] + Ubiquinol-8 [cytosol]
   Genes: k141_48_35
   MetaNetX MNXR101878

137. Sodium proton antiporter (H:NA is 2)
   2 H+ [extracellular space] + Sodium [cytosol] -> 2 H+ [cytosol] + Sodium [extracellular space]
   Genes: k141_43_13 or k141_49_8
   Rhea 29251, 29252; MetaNetX MNXR101915

138. Nitrate transport in via proton symport
   H+ [extracellular space] + Nitrate [extracellular space] -> H+ [cytosol] + Nitrate [cytosol]
   Genes: k141_229_5 or k141_99_11
   MetaNetX MNXR101993

139. Octadecanoate transport via proton symport
   H+ [periplasm] + Octadecanoate (n-C18:0) [periplasm] -> H+ [cytosol] + Octadecanoate (n-C18:0) [cytosol]
   Genes: k141_49_76
   MetaNetX MNXR102142

140. Octadecenoate transport via proton symport
   H+ [periplasm] + Octadecenoate (n-C18:1) [periplasm] -> H+ [cytosol] + Octadecenoate (n-C18:1) [cytosol]
   Genes: k141_49_76
   MetaNetX MNXR102143

141. L phenylalanine reversible transport via proton symport
   H+ [extracellular space] + L-Phenylalanine [extracellular space] -> H+ [cytosol] + L-Phenylalanine [cytosol]
   Genes: k141_227_80 or k141_32_28
   Rhea 28923, 28924; MetaNetX MNXR102635

142. Phosphate transport via ABC system, EC 3.6.3.27
   ATP [cytosol] + H2O [cytosol] + Phosphate [extracellular space] -> ADP [cytosol] + H+ [cytosol] + 2 Phosphate [cytosol]
   Genes: k141_205_2 or k141_205_3 or k141_205_4 or k141_46_77 or (k141_177_6 and k141_205_4) or (k141_205_2 and k141_205_4) or (k141_205_3 and k141_205_4) or (k141_205_2 and k141_205_3 and k141_205_4)
   Rhea 24440, 24441; MetaNetX MNXR102870

143. Phosphate transport in/out via three Na+ symporter
   3 Sodium [extracellular space] + Phosphate [extracellular space] -> 3 Sodium [cytosol] + Phosphate [cytosol]
   Genes: k141_212_14
   MetaNetX MNXR102874

144. Diphosphate transport in via ABC system
   ATP [cytosol] + H2O [cytosol] + Diphosphate [extracellular space] -> ADP [cytosol] + H+ [cytosol] + Phosphate [cytosol] + Diphosphate [cytosol]
   Genes: k141_205_4
   MetaNetX MNXR103111

145. Diphosphate transporter,
   H+ [extracellular space] + Diphosphate [extracellular space] -> H+ [cytosol] + Diphosphate [cytosol]
   Genes: k141_46_77

146. Tripeptide Opp3 transport
   ATP [cytosol] + H2O [cytosol] + Proline-histidine-glutamine tripeptide [extracellular space] -> ADP [cytosol] + H+ [cytosol] + Phosphate [cytosol] + Proline-histidine-glutamine tripeptide [cytosol]
   Genes: k141_10_14 and k141_10_15 and k141_10_16 and k141_10_17 and k141_177_25

147. L-proline transport via ABC system
   ATP [cytosol] + H2O [cytosol] + L-Proline [extracellular space] -> ADP [cytosol] + H+ [cytosol] + Phosphate [cytosol] + L-Proline [cytosol]
   Genes: k141_111_49 or k141_111_50 or k141_127_144 or k141_177_5 or k141_18_41 or k141_40_116 or (k141_127_144 and k141_127_145) or (k141_41_48 and k141_41_49)
   Rhea 29815, 29816; MetaNetX MNXR103210

148. Putrescine transport via ABC system, EC 3.6.3.31
   ATP [cytosol] + H2O [cytosol] + Putrescine [extracellular space] -> ADP [cytosol] + H+ [cytosol] + Phosphate [cytosol] + Putrescine [cytosol]
   Genes: k141_229_82 or k141_38_53 or k141_62_4 or (k141_229_82 and k141_229_84 and k141_229_85) or (k141_229_82 and k141_229_83 and k141_229_84 and k141_38_54) or (k141_229_82 and k141_229_84 and k141_229_85 and k141_38_52) or (k141_229_85 and k141_38_51 and k141_38_52 and k141_38_53)
   Rhea 29995, 29996; MetaNetX MNXR103338

149. Agmatine/putrescine antiporter (periplasm)
   Agmatine [periplasm] + Putrescine [cytosol] <-> Agmatine [cytosol] + Putrescine [periplasm]
   Genes: k141_155_7
   MetaNetX MNXR95553

150. Riboflavin transport in via proton symport
   H+ [extracellular space] + Riboflavin C17H20N4O6 [extracellular space] -> H+ [cytosol] + Riboflavin C17H20N4O6 [cytosol]
   Genes: k141_141_69
   MetaNetX MNXR104030

151. L-rhamnose transport (ATP-dependent)
   ATP [cytosol] + H2O [cytosol] + L-Rhamnose [extracellular space] -> ADP [cytosol] + H+ [cytosol] + Phosphate [cytosol] + L-Rhamnose [cytosol]
   Genes: k141_10_16 and k141_156_55 and k141_156_56
   MetaNetX MNXR104040

152. Salicin transport via PEP:Pyr PTS
   Phosphoenolpyruvate [cytosol] + Salicin [extracellular space] -> Pyruvate [cytosol] + Salicin 6-phosphate [cytosol]
   Genes: k141_51_2 or (k141_205_7 and k141_51_2)
   MetaNetX MNXR104266

153. SALCt
   Salicylate [extracellular space] <-> Salicylate [cytosol]

154. Tripeptide transport
   ATP [cytosol] + H2O [cytosol] + Serine-glutamine-glycine tripeptide [extracellular space] -> ADP [cytosol] + H+ [cytosol] + Phosphate [cytosol] + Serine-glutamine-glycine tripeptide [cytosol]
   Genes: k141_48_32 or (k141_10_14 and k141_10_15 and k141_10_16 and k141_10_17 and k141_177_25)

155. L-serine transport via ABC system (periplasm)
   ATP [cytosol] + H2O [cytosol] + L-Serine [periplasm] -> ADP [cytosol] + H+ [cytosol] + Phosphate [cytosol] + L-Serine [cytosol]
   Genes: k141_17_25 and k141_17_26 and k141_17_27
   MetaNetX MNXR104351

156. L serine reversible transport via proton symport
   H+ [extracellular space] + L-Serine [extracellular space] -> H+ [cytosol] + L-Serine [cytosol]
   Genes: k141_127_118 or k141_154_31 or k141_210_19 or k141_227_80
   Rhea 28887, 28888; MetaNetX MNXR104352

157. SKMt2
   H+ [extracellular space] + Shikimate [extracellular space] -> H+ [cytosol] + Shikimate [cytosol]
   Genes: k141_156_74
   Rhea 28971, 28972; MetaNetX MNXR104393

158. Siderophore Mediated Iron Acquisition: Staphyloferrin B transport via ABC
   ATP [cytosol] + H2O [cytosol] + Iron bound extracellular staphyloferrin A [extracellular space] -> ADP [cytosol] + Fe2+ [cytosol] + H+ [cytosol] + Phosphate [cytosol] + Staphyloferrin A [cytosol]
   Genes: k141_144_7 and k141_67_6 and k141_67_7 and k141_67_8

159. Siderophore Mediated Iron Acquisition: Staphyloferrin A export
   ATP [cytosol] + H2O [cytosol] + Staphyloferrin A [cytosol] -> ADP [cytosol] + H+ [cytosol] + Phosphate [cytosol] + Staphyloferrin A [extracellular space]
   Genes: k141_144_7 and k141_144_8 and k141_144_9

160. Sulfate transport in via proton symport
   H+ [extracellular space] + Sulfate [extracellular space] -> H+ [cytosol] + Sulfate [cytosol]
   Genes: k141_229_24
   Rhea 28574, 28575; MetaNetX MNXR104466

161. Spermidine transport via ABC system, EC 3.6.3.31
   ATP [cytosol] + H2O [cytosol] + Spermidine [extracellular space] -> ADP [cytosol] + H+ [cytosol] + Phosphate [cytosol] + Spermidine [cytosol]
   Genes: k141_229_82 or k141_229_84 or (k141_229_82 and k141_229_84 and k141_229_85) or (k141_229_82 and k141_229_83 and k141_229_84 and k141_38_54) or (k141_229_82 and k141_229_84 and k141_229_85 and k141_38_52) or (k141_229_85 and k141_38_51 and k141_38_52 and k141_38_53)
   Rhea 29999, 30000; MetaNetX MNXR104494

162. Sucrose ABC transporter (periplasm)
   ATP [cytosol] + H2O [cytosol] + Sucrose [periplasm] -> ADP [cytosol] + H+ [cytosol] + Phosphate [cytosol] + Sucrose [cytosol]
   Genes: k141_180_23 and k141_201_33
   MetaNetX MNXR104639

163. Sucrose transport via PEP:Pyr PTS
   Phosphoenolpyruvate [cytosol] + Sucrose [extracellular space] -> Pyruvate [cytosol] + Sucrose 6-phosphate [cytosol]
   Genes: k141_205_7 or k141_51_2 or (k141_205_7 and k141_51_2) or (k141_227_107 and k141_51_2) or (k141_30_12 and k141_51_2)
   MetaNetX MNXR104643

164. Sulfoacetate transport via ABC system
   ATP [cytosol] + H2O [cytosol] + Sulfoacetate [extracellular space] -> ADP [cytosol] + H+ [cytosol] + Phosphate [cytosol] + Sulfoacetate [cytosol]
   Genes: k141_18_26 and k141_78_6
   MetaNetX MNXR104645

165. Sulfate transport via ABC system, EC 3.6.3.25
   ATP [cytosol] + H2O [cytosol] + Sulfate [extracellular space] -> ADP [cytosol] + H+ [cytosol] + Phosphate [cytosol] + Sulfate [cytosol]
   Genes: k141_30_5 or (k141_149_15 and k141_149_16) or (k141_149_15 and k141_32_71) or (k141_149_16 and k141_30_6) or (k141_30_6 and k141_32_71) or (k141_137_51 and k141_30_5 and k141_30_6 and k141_30_7)
   Rhea 10192, 10193; MetaNetX MNXR104655

166. Sulfur diffusion
   Sulfur [extracellular space] <-> Sulfur [cytosol]
   Genes: none (spontaneous)
   MetaNetX MNXR138845

167. Taurine transport via ABC system, EC 3.6.3.36
   ATP [cytosol] + H2O [cytosol] + Taurine [extracellular space] -> ADP [cytosol] + H+ [cytosol] + Phosphate [cytosol] + Taurine [cytosol]
   Genes: k141_78_5 or k141_78_6 or k141_78_8 or (k141_18_26 and k141_78_6) or (k141_18_25 and k141_18_26 and k141_18_28)
   Rhea 14613, 14614; MetaNetX MNXR104732

168. Thymidine transport in via proton symport
   H+ [extracellular space] + Thymidine [extracellular space] -> H+ [cytosol] + Thymidine [cytosol]
   Genes: k141_127_110 or k141_127_113 or k141_49_106
   Rhea 29955, 29956; MetaNetX MNXR104818

169. Thiamine transport via ABC system
   ATP [cytosol] + H2O [cytosol] + Thiamin [extracellular space] -> ADP [cytosol] + H+ [cytosol] + Phosphate [cytosol] + Thiamin [cytosol]
   Genes: k141_177_16
   MetaNetX MNXR138862

170. L threonine reversible transport via proton symport
   H+ [extracellular space] + L-Threonine [extracellular space] -> H+ [cytosol] + L-Threonine [cytosol]
   Genes: k141_227_80
   Rhea 28883, 28884; MetaNetX MNXR104850

171. Trehalose  transport via ABC system
   ATP [cytosol] + H2O [cytosol] + Trehalose [extracellular space] -> ADP [cytosol] + H+ [cytosol] + Phosphate [cytosol] + Trehalose [cytosol]
   Genes: (k141_180_22 and k141_180_24) or (k141_201_33 and k141_201_39)
   MetaNetX MNXR104930

172. Trehalose transport via PEP:Pyr PTS, EC 2.7.1.69
   Phosphoenolpyruvate [cytosol] + Trehalose [extracellular space] -> Pyruvate [cytosol] + Alpha,alpha'-Trehalose 6-phosphate [cytosol]
   Genes: (k141_205_7 and k141_51_2) or (k141_227_107 and k141_51_2) or (k141_229_107 and k141_48_46)
   MetaNetX MNXR104931

173. L tryptophan reversible transport via proton symport
   H+ [extracellular space] + L-Tryptophan [extracellular space] -> H+ [cytosol] + L-Tryptophan [cytosol]
   Genes: k141_227_80 or k141_32_28
   Rhea 28879, 28880; MetaNetX MNXR104950

174. Thiosulfate permease
   H+ [extracellular space] + Thiosulfate [extracellular space] -> H+ [cytosol] + Thiosulfate [cytosol]
   Genes: k141_34_12

175. Thiosulfate transport via ABC system, EC 3.6.3.25
   ATP [cytosol] + H2O [cytosol] + Thiosulfate [extracellular space] -> ADP [cytosol] + H+ [cytosol] + Phosphate [cytosol] + Thiosulfate [cytosol]
   Genes: (k141_149_15 and k141_149_16) or (k141_149_15 and k141_32_71) or (k141_149_16 and k141_30_6) or (k141_30_6 and k141_32_71) or (k141_137_51 and k141_30_5 and k141_30_6 and k141_30_7)
   Rhea 29871, 29872; MetaNetX MNXR104964

176. Tetradecanoate transport via proton symport
   H+ [periplasm] + Tetradecanoate (n-C14:0) [periplasm] -> H+ [cytosol] + Tetradecanoate (n-C14:0) [cytosol]
   Genes: k141_49_77
   MetaNetX MNXR104971

177. Tetracyline/H+ Antiport
   H+ [extracellular space] + Tetracycline [cytosol] -> H+ [cytosol] + Tetracycline [extracellular space]
   Genes: k141_229_156

178. L tyrosine reversible transport via proton symport
   H+ [extracellular space] + L-Tyrosine [extracellular space] -> H+ [cytosol] + L-Tyrosine [cytosol]
   Genes: k141_227_80 or k141_32_28
   Rhea 28875, 28876; MetaNetX MNXR105003

179. Urate permease
   H+ [extracellular space] + Urate [extracellular space] -> H+ [cytosol] + Urate [cytosol]
   Genes: k141_141_24
   MetaNetX MNXR105146

180. Uracil transport in via proton symport
   H+ [extracellular space] + Uracil [extracellular space] -> H+ [cytosol] + Uracil [cytosol]
   Genes: k141_141_24 or k141_155_94 or k141_87_71 or k141_99_16
   Rhea 29239, 29240; MetaNetX MNXR105148

181. L-valine transport via ABC system
   ATP [cytosol] + H2O [cytosol] + L-Valine [extracellular space] -> ADP [cytosol] + H+ [cytosol] + Phosphate [cytosol] + L-Valine [cytosol]
   Genes: k141_111_49 or k141_111_50 or k141_177_5 or k141_18_41 or (k141_17_25 and k141_17_26 and k141_17_27 and k141_17_28)
   Rhea 29803, 29804; MetaNetX MNXR105187

182. L valine reversible transport via proton symport
   H+ [extracellular space] + L-Valine [extracellular space] -> H+ [cytosol] + L-Valine [cytosol]
   Genes: k141_40_28 or k141_43_33
   MetaNetX MNXR105188

183. Xanthine transport in via proton symport
   H+ [extracellular space] + Xanthine [extracellular space] -> H+ [cytosol] + Xanthine [cytosol]
   Genes: k141_141_19 or k141_141_24 or k141_145_62
   Rhea 29663, 29664; MetaNetX MNXR105227

184. Xylotriose ABC transport
   ATP [cytosol] + H2O [cytosol] + Xylotriose [extracellular space] -> ADP [cytosol] + H+ [cytosol] + Phosphate [cytosol] + Xylotriose [cytosol]
   Genes: k141_201_58
   MetaNetX MNXR105250

185. Oligo-xylan ABC transport
   ATP [cytosol] + H2O [cytosol] + Xylan (4 backbone units, 1 glcur side chain) [extracellular space] -> ADP [cytosol] + H+ [cytosol] + Phosphate [cytosol] + Xylan (4 backbone units, 1 glcur side chain) [cytosol]
   Genes: k141_201_58 or (k141_10_16 and k141_10_17 and k141_127_95 and k141_156_56 and k141_201_57)
   MetaNetX MNXR105251

186. Xylobiose ABC transport
   ATP [cytosol] + H2O [cytosol] + Xylobiose [extracellular space] -> ADP [cytosol] + H+ [cytosol] + Phosphate [cytosol] + Xylobiose [cytosol]
   Genes: k141_201_58
   MetaNetX MNXR105252

187. D-xylose transport via ABC system
   ATP [cytosol] + H2O [cytosol] + D-Xylose [extracellular space] -> ADP [cytosol] + H+ [cytosol] + Phosphate [cytosol] + D-Xylose [cytosol]
   Genes: k141_201_58 or (k141_95_3 and k141_95_4) or (k141_10_16 and k141_10_17 and k141_127_95 and k141_156_56 and k141_201_57)
   Rhea 29899, 29900; MetaNetX MNXR105268

188. D-xylose transport in via proton symport
   H+ [extracellular space] + D-Xylose [extracellular space] -> H+ [cytosol] + D-Xylose [cytosol]
   Genes: k141_141_92 or k141_180_21
   Rhea 28959, 28960; MetaNetX MNXR105271

189. Facilitated diffusion
   Folate [extracellular space] -> Folate [cytosol]
   Genes: k141_141_69
   MetaNetX MNXR105408

190. Acetoin transport via ABC system
   R Acetoin [extracellular space] + ATP [cytosol] + H2O [cytosol] -> R Acetoin [cytosol] + ADP [cytosol] + H+ [cytosol] + Phosphate [cytosol]
   Genes: k141_229_91 or (k141_36_12 and k141_38_29)
   MetaNetX MNXR95424

191. Acetoin efflux  via ABC system
   R Acetoin [cytosol] + ATP [cytosol] + H2O [cytosol] -> R Acetoin [extracellular space] + ADP [cytosol] + H+ [cytosol] + Phosphate [cytosol]
   Genes: k141_36_12 and k141_38_29
   MetaNetX MNXR95425

192. Arginineornithine antiporter
   L-Arginine [extracellular space] + L Ornithine [cytosol] <-> L-Arginine [cytosol] + L Ornithine [extracellular space]
   Genes: k141_31_2

193. Ornithine transport in via proton symport
   H+ [extracellular space] + L Ornithine [extracellular space] -> H+ [cytosol] + L Ornithine [cytosol]
   Genes: k141_31_2
   MetaNetX MNXR102224

194. Cadminum transport out via antiport
   Cadmium [cytosol] + H+ [extracellular space] + Potassium [extracellular space] -> Cadmium [extracellular space] + H+ [cytosol] + Potassium [cytosol]
   Genes: k141_149_3
   MetaNetX MNXR96498

195. Potassium transport via uniport (facilitated diffusion)
   Potassium [extracellular space] <-> Potassium [cytosol]
   Genes: k141_10_22 or k141_221_11
   Rhea 29463, 29464; MetaNetX MNXR100950

196. NAKtr
   Potassium [cytosol] + Sodium [extracellular space] -> Potassium [extracellular space] + Sodium [cytosol]
   Genes: k141_40_104
   MetaNetX MNXR101907

197. Potassium ABC transporter, EC 3.6.3.10, 3.6.3.12
   ATP [cytosol] + H2O [cytosol] + Potassium [extracellular space] -> ADP [cytosol] + H+ [cytosol] + Potassium [cytosol] + Phosphate [cytosol]
   Genes: k141_161_3 or k141_161_4 or (k141_161_3 and k141_161_4) or (k141_161_3 and k141_161_4 and k141_161_5)
   Rhea 16777, 16778; MetaNetX MNXR100657

198. Ammonium transport out via K+ antiport
   Potassium [cytosol] + Ammonium [extracellular space] -> Potassium [extracellular space] + Ammonium [cytosol]
   Genes: k141_40_78
   MetaNetX MNXR101952

199. Zinc transport out via antiport
   H+ [extracellular space] + Potassium [extracellular space] + Zinc [cytosol] -> H+ [cytosol] + Potassium [cytosol] + Zinc [extracellular space]
   Genes: k141_149_3
   MetaNetX MNXR105279

200. Zinc transport via ABC system, EC 3.6.3.5
   ATP [cytosol] + H2O [cytosol] + Zinc [extracellular space] -> ADP [cytosol] + H+ [cytosol] + Phosphate [cytosol] + Zinc [cytosol]
   Genes: k141_17_40 or k141_199_25 or (k141_111_102 and k141_111_103) or (k141_111_103 and k141_199_27) or (k141_111_103 and k141_202_8) or (k141_111_103 and k141_111_104 and k141_199_27) or (k141_17_47 and k141_17_48 and k141_17_49 and k141_17_50 and k141_73_8)
   Rhea 29795, 29796; MetaNetX MNXR105281

201. Choline transport via ABC system
   ATP [cytosol] + Choline [extracellular space] + H2O [cytosol] -> ADP [cytosol] + Choline [cytosol] + H+ [cytosol] + Phosphate [cytosol]
   Genes: k141_127_144 or (k141_127_142 and k141_127_144) or (k141_127_143 and k141_127_144) or (k141_127_144 and k141_127_145)
   Rhea 38715, 38716; MetaNetX MNXR96691

202. T00114b
   ATP [cytosol] + Choline [cytosol] + H2O [cytosol] -> ADP [cytosol] + Choline [extracellular space] + H+ [cytosol] + Phosphate [cytosol]
   Genes: k141_127_144

203. Cobalt (Co+2) transport via diffusion (extracellular to cytoplasm)
   Co2+ [cytosol] <-> Co2+ [extracellular space]
   Genes: k141_137_53 or k141_151_2
   Rhea 28578, 28579; MetaNetX MNXR96821

204. Cobalt transport via ABC system
   ATP [cytosol] + Co2+ [extracellular space] + H2O [cytosol] -> ADP [cytosol] + Co2+ [cytosol] + H+ [cytosol] + Phosphate [cytosol]
   Genes: k141_127_64 or k141_141_69 or k141_177_16 or (k141_17_47 and k141_17_48 and k141_17_49 and k141_17_50 and k141_73_8)
   Rhea 32779, 32780; MetaNetX MNXR96862

205. Copper transport via ABC system, EC 3.6.3.4
   ATP [cytosol] + Copper [extracellular space] + H2O [cytosol] -> ADP [cytosol] + Copper [cytosol] + H+ [cytosol] + Phosphate [cytosol]
   Genes: k141_40_110
   Rhea 10376, 10377; MetaNetX MNXR96952

206. Copper export via ATPase, EC 3.6.3.4
   ATP [cytosol] + Copper [cytosol] + H2O [cytosol] -> ADP [cytosol] + Copper [extracellular space] + H+ [cytosol] + Phosphate [cytosol]
   Genes: k141_40_110
   Rhea 10376, 10377; MetaNetX MNXR96950

207. LACLt2
   L-Lactate [extracellular space] <-> L-Lactate [cytosol]
   Genes: k141_145_12

208. L LACt3
   H+ [extracellular space] + L-Lactate [cytosol] -> H+ [cytosol] + L-Lactate [extracellular space]
   Genes: k141_207_19
   MetaNetX MNXR101278

209. Magnesium transport via ABC system, EC 3.6.3.2
   ATP [cytosol] + H2O [cytosol] + Magnesium [extracellular space] -> ADP [cytosol] + H+ [cytosol] + Magnesium [cytosol] + Phosphate [cytosol]
   Genes: k141_227_109
   Rhea 10260, 10261; MetaNetX MNXR101505

210. Magnesium transport in/out via permease (no H+)
   Magnesium [cytosol] <-> Magnesium [extracellular space]
   Genes: k141_137_53 or k141_151_2 or k141_86_11
   Rhea 29827, 29828; MetaNetX MNXR101507

211. Manganese transport via ABC system, EC 3.6.3.35
   ATP [cytosol] + H2O [cytosol] + Manganese [extracellular space] -> ADP [cytosol] + H+ [cytosol] + Manganese [cytosol] + Phosphate [cytosol]
   Genes: k141_180_52 or k141_199_25 or (k141_199_25 and k141_199_26) or (k141_111_103 and k141_199_24 and k141_199_26) or (k141_149_11 and k141_199_24 and k141_199_27)
   Rhea 17365, 17366; MetaNetX MNXR101680

212. T0034b, EC 3.6.3.35
   ATP [cytosol] + H2O [cytosol] + Manganese [cytosol] -> ADP [cytosol] + H+ [cytosol] + Manganese [extracellular space] + Phosphate [cytosol]
   Genes: k141_111_102

213. Manganese transport in via proton symport
   H+ [extracellular space] + Manganese [extracellular space] -> H+ [cytosol] + Manganese [cytosol]
   Genes: k141_49_105
   Rhea 29007, 29008; MetaNetX MNXR101681

214. Mn2t
   2 H+ [extracellular space] + Manganese [cytosol] -> 2 H+ [cytosol] + Manganese [extracellular space]
   Genes: k141_49_105

215. Molybdate transport via ABC system, EC 3.6.3.29
   ATP [cytosol] + H2O [cytosol] + Molybdate [extracellular space] -> ADP [cytosol] + H+ [cytosol] + Molybdate [cytosol] + Phosphate [cytosol]
   Genes: k141_149_15 or k141_149_16 or (k141_128_38 and k141_149_15) or (k141_149_14 and k141_149_15) or (k141_149_15 and k141_149_16) or (k141_149_15 and k141_32_71) or (k141_149_16 and k141_30_6) or (k141_30_6 and k141_32_71) or (k141_149_14 and k141_149_15 and k141_149_16)
   Rhea 22020, 22021; MetaNetX MNXR101689

216. T06232b, EC 3.6.3.29
   ATP [cytosol] + H2O [cytosol] + Molybdate [cytosol] -> ADP [cytosol] + H+ [cytosol] + Molybdate [extracellular space] + Phosphate [cytosol]
   Genes: k141_128_38 and k141_149_15

217. Nickel transport via ABC system, EC 3.6.3.24
   ATP [cytosol] + H2O [cytosol] + Nickel [extracellular space] -> ADP [cytosol] + H+ [cytosol] + Nickel [cytosol] + Phosphate [cytosol]
   Genes: k141_75_64 or (k141_127_95 and k141_17_49 and k141_201_57) or (k141_177_27 and k141_17_47 and k141_17_49 and k141_17_50) or (k141_17_47 and k141_17_48 and k141_17_49 and k141_17_50 and k141_73_8)
   Rhea 15557, 15558; MetaNetX MNXR101959

218. Nickel transport in/out via permease(noH+)
   Nickel [cytosol] <-> Nickel [extracellular space]
   Genes: k141_151_2
   Rhea 29831, 29832; MetaNetX MNXR101958

219. Nitrite transport in via proton symport, reversible
   H+ [extracellular space] + Nitrite [extracellular space] -> H+ [cytosol] + Nitrite [cytosol]
   Genes: k141_229_5 or k141_43_30 or k141_99_11
   MetaNetX MNXR101984

220. Nitrite transport out via proton antiport
   H+ [extracellular space] + Nitrite [cytosol] -> H+ [cytosol] + Nitrite [extracellular space]
   Genes: k141_43_30
   Rhea 28979, 28980; MetaNetX MNXR101985

221. D-ribose transport via ABC system, EC 3.6.3.17
   ATP [cytosol] + H2O [cytosol] + D-Ribose [extracellular space] -> ADP [cytosol] + H+ [cytosol] + Phosphate [cytosol] + D-Ribose [cytosol]
   Genes: k141_201_39 or (k141_201_33 and k141_201_39) or (k141_95_3 and k141_95_4) or (k141_156_29 and k141_180_83 and k141_95_4) or (k141_17_21 and k141_17_23 and k141_180_22) or (k141_95_3 and k141_95_4 and k141_95_5) or (k141_95_2 and k141_95_3 and k141_95_4 and k141_95_5)
   Rhea 29903, 29904; MetaNetX MNXR104034

222. D ribose transport out via ABC system
   ATP [cytosol] + H2O [cytosol] + D-Ribose [cytosol] -> ADP [cytosol] + H+ [cytosol] + Phosphate [cytosol] + D-Ribose [extracellular space]
   Genes: k141_95_2 and k141_95_3 and k141_95_4 and k141_95_5
   Rhea 29903, 29904; MetaNetX MNXR104035

Subsystem: Transport